Glutathione metabolism - Gluconobacter oxydans DSM 3504
KEGG pathway goy00480
Organism: Gluconobacter oxydans DSM 3504 (Prokaryotes > Bacteria > Alphaproteobacteria > Gluconobacter)
Genes are placed on KEGG's reference pathway by orthology. The organism may not use every step.
Class: Metabolism > Metabolism of other amino acids

[Glutathione biosynthesis, glutamate => glutathione (module M00118, complete in this genome)]
1. L-Glutamate => gamma-L-Glutamyl-L-cysteine. ATP + L-Glutamate + L-Cysteine <=> ADP + Orthophosphate + gamma-L-Glutamyl-L-cysteine (R00894, EC 6.3.2.2). Catalysed by glutamate---cysteine ligase: GLS_c20900.
2. gamma-L-Glutamyl-L-cysteine => Glutathione. ATP + gamma-L-Glutamyl-L-cysteine + Glycine <=> ADP + Orthophosphate + Glutathione (R00497, EC 6.3.2.3). Catalysed by glutathione synthase: gshB (GLS_c19780).

[Further reactions]
NADPH + Glutathione disulfide => NADP+ + Glutathione. 2 Glutathione + NADP+ <=> Glutathione disulfide + NADPH + H+ (R00115, EC 1.8.1.7). Catalysed by glutathione reductase (NADPH): gor (GLS_c18840).
Glutathione => Glutathione disulfide. Hydrogen peroxide + 2 Glutathione <=> Glutathione disulfide + 2 H2O (R00274, EC 1.11.1.9). Catalysed by glutathione peroxidase: GLS_c19930.
Glutathione => Cys-Gly + L-Glutamate. Glutathione + H2O <=> Cys-Gly + L-Glutamate (R00494, EC 3.4.19.13). Catalysed by gamma-glutamyltranspeptidase / glutathione hydrolase: GLS_c16600, ggt1 (GLS_c06180), ggt2 (GLS_c06960).
Cys-Gly => Glycine + L-Cysteine. Cys-Gly + H2O <=> L-Cysteine + Glycine (R00899, EC 3.4.11.1). Catalysed by leucyl aminopeptidase: GLS_c03140, GLS_c20360.
Glutathione + L-Amino acid => (5-L-Glutamyl)-L-amino acid + Cys-Gly. Glutathione + L-Amino acid <=> Cys-Gly + (5-L-Glutamyl)-L-amino acid (R01262, EC 2.3.2.2). Catalysed by gamma-glutamyltranspeptidase / glutathione hydrolase: GLS_c16600, ggt1, ggt2.
RX + Glutathione => R-S-Glutathione. RX + Glutathione <=> Halide + R-S-Glutathione (R03522, EC 2.5.1.18). Catalysed by glutathione S-transferase: GLS_c20460, GLS_c04190, GLS_c15040.
R-S-Glutathione => R-S-Cysteinylglycine + L-Glutamate. R-S-Glutathione + H2O <=> R-S-Cysteinylglycine + L-Glutamate (R03916, EC 2.3.2.2). Catalysed by gamma-glutamyltranspeptidase / glutathione hydrolase: GLS_c16600, ggt1, ggt2.
R-S-Cysteinylglycine => S-Substituted L-cysteine + Glycine. R-S-Cysteinylglycine + H2O <=> S-Substituted L-cysteine + Glycine (R04951, EC 3.4.11.1). Catalysed by leucyl aminopeptidase: GLS_c03140, GLS_c20360.
NADP+ => NADPH. 6-Phospho-D-gluconate + NADP+ <=> D-Ribulose 5-phosphate + CO2 + NADPH + H+ (R01528, EC 1.1.1.44). Catalysed by 6-phosphogluconate dehydrogenase: yqeC (GLS_c18220).
NADP+ => NADPH. beta-D-Glucose 6-phosphate + NADP+ <=> D-Glucono-1,5-lactone 6-phosphate + NADPH + H+ (R02736, EC 1.1.1.363, 1.1.1.49). Catalysed by glucose-6-phosphate 1-dehydrogenase: zwf (GLS_c01700).
L-Ornithine => Putrescine. L-Ornithine <=> Putrescine + CO2 (R00670, EC 4.1.1.17). Catalysed by ornithine decarboxylase: ldc (GLS_c04570).
Putrescine => Spermidine. S-Adenosylmethioninamine + Putrescine <=> 5'-Methylthioadenosine + Spermidine (R01920, EC 2.5.1.16). Catalysed by spermidine synthase: speE (GLS_c11600).
Cadaverine => Aminopropylcadaverine. S-Adenosylmethioninamine + Cadaverine <=> 5'-Methylthioadenosine + Aminopropylcadaverine (R08359, EC 2.5.1.16). Catalysed by spermidine synthase: speE.

[Modules complete in this genome]
Glutathione biosynthesis, glutamate => glutathione (M00118)
